Organism: Homo sapiens
Category: Metabolite Pathway / Metabolic

Description
A triglyceride (TG, triacylglycerol, TAG, or triacylglyceride) is an ester derived from glycerol and three fatty acids. Triglycerides are the main constituents of body fat in humans and other animals, as well as vegetable fat. They are also present in the blood to enable the bidirectional transference of adipose fat and blood glucose from the liver, and are a major component of human skin oils. (Wikipedia) De novo biosynthesis of triglycerides is also known as the phosphatidic acid pathway, and it is mainly associated with the liver and adipose tissue. All membrane-localized enzymes are coloured dark green in the image. First, dihydroxyacetone phosphate (or glycerone phosphate) from glycolysis is used by the cytosolic enzyme glycerol-3-phosphate dehydrogenase [NAD(+)] to synthesize sn-glycerol 3-phosphate. Second, the mitochondrial outer membrane enzyme glycerol-3-phosphate acyltransferase esterifies an acyl-group to the sn-1 position of sn-glycerol 3-phosphate to form 1-acyl-sn-glycerol 3-phosphate (lysophosphatidic acid or LPA). The next three steps are localized to the endoplasmic reticulum membrane. The enzyme 1-acyl-sn-glycerol-3-phosphate acyltransferase converts LPA into phosphatidic acid (1,2-diacyl-sn-glycerol 3-phosphate) by esterifying an acyl-group to the sn-2 position of the glycerol backbone. Next, magnesium-dependent phosphatidate phosphatase catalyzes the conversion of phosphatidic acid into diacylglycerol. Last, the enzyme diacylglycerol O-acyltransferase synthesizes triacylglycerol from diacylglycerol and a fatty acyl-CoA.

Proteins
Glycerol-3-phosphate acyltransferase 1, mitochondrial (GPAM, Q9HCL2); Glycerol-3-phosphate dehydrogenase [NAD(+)], cytoplasmic (GPD1, P21695); 1-acyl-sn-glycerol-3-phosphate acyltransferase alpha (AGPAT1, Q99943); Diacylglycerol O-acyltransferase 1 (DGAT1, O75907); Phosphatidate phosphatase LPIN1 (LPIN1, Q14693)

Metabolites
Coenzyme A; DG(i-24:0/17:0/0:0); Dihydroxyacetone phosphate; Glycerol 3-phosphate; Heptadecanoyl-CoA; Hydrogen Ion; Isotetracosanoyl-CoA; LPA(i-24:0/0:0); NAD; NADH; PA(i-24:0/17:0); Pentadecanoyl-CoA; Phosphate; TG(i-24:0/17:0/15:0); Water

Reactions
1. NADH + Dihydroxyacetone phosphate + Hydrogen Ion => NAD + Glycerol 3-phosphate; enzyme: Glycerol-3-phosphate dehydrogenase [NAD(+)], cytoplasmic (GPD1)
2. Isotetracosanoyl-CoA + Glycerol 3-phosphate => Coenzyme A + LPA(i-24:0/0:0); enzyme: Glycerol-3-phosphate acyltransferase 1, mitochondrial (GPAM)
3. Heptadecanoyl-CoA + LPA(i-24:0/0:0) => Coenzyme A + PA(i-24:0/17:0); enzyme: 1-acyl-sn-glycerol-3-phosphate acyltransferase alpha (AGPAT1)
4. PA(i-24:0/17:0) + Water => DG(i-24:0/17:0/0:0) + Phosphate; enzyme: Phosphatidate phosphatase LPIN1 (LPIN1)
5. DG(i-24:0/17:0/0:0) + Pentadecanoyl-CoA => Coenzyme A + TG(i-24:0/17:0/15:0); enzyme: Diacylglycerol O-acyltransferase 1 (DGAT1)

Linked pathways
Glycolysis via Dihydroxyacetone phosphate

References
PMID 18238778, PMID 21873652, PMID 16214399, PMID 8944226, PMID 24549054, PMID 7772607, PMID 14702039, PMID 17974005

Pathway: De Novo Triacylglycerol Biosynthesis TG(i-24:0/17:0/15:0) (SMP0042628, PW043532)